One subsystem of AGORA2 Bacillus thuringiensis serovar berliner ATCC 10792, a genome-scale metabolic model of Bacillus thuringiensis serovar berliner ATCC 10792, version 2.01: 11 reactions and 13 genes.

reaction | equation | compartment | EC | gene rule | PMID
(R)-3-Hydroxybutanoyl-CoA:NADP+ oxidoreductase | (R)-3-hydroxybutanoyl-CoA(4-) + NADP+ <-> Acetoacetyl-CoA + H+ + NADPH | cytosol | - | BTHUR0008_RS06165 | -
Formate Dehydrogenase | Formate + NAD+ -> CO2 + NADH | cytosol | 1.2.1.2 | (fdhF or fdhF) or (fdhD or fdhD) | -
glu-L[c]:ferredoxin oxidoreductase (transaminating) | Oxidized ferredoxin + 2 L-glutamate <-> 2-Oxoglutarate + Reduced ferredoxin + L-glutamine | cytosol | 1.4.7.1 | 527031.3.5244_5.peg | -
Glyoxylate synthase, reversible | CoA + H+ + L-malate <-> Acetyl-CoA + glyoxylate + H2O | cytosol | 2.3.3.9 | 527031.3.2772_44.peg | -
Glyoxylate Oxidase | glyoxylate + H2O + NAD+ -> 2 H+ + NADH + oxalate(2-) | cytosol | - | BTHUR0008_RS06010 or dhaS | -
Glycolate dehydrogenase (NAD) | glyoxylate + H+ + NADH -> glycolate + NAD+ | cytosol | 1.1.1.26 | (BTHUR0008_RS23640 or BTHUR0008_RS06650) and (BTHUR0008_RS06650 or BTHUR0008_RS23640) | -
Glycolate oxidase | glycolate + O2 -> glyoxylate + Hydrogen peroxide | cytosol | 1.1.3.15 | BTHUR0008_RS06065 and unknown gene | -
Glycolate Dehydrogenase (NADP) | glyoxylate + H+ + NADPH -> glycolate + NADP+ | cytosol | 1.1.1.79 | (BTHUR0008_RS23640 or BTHUR0008_RS06650) and (BTHUR0008_RS06650 or BTHUR0008_RS23640) | -
Phosphoglycolate Phosphatase | 2-phosphonatoglycolate(3-) + H2O -> glycolate + phosphate | cytosol | 3.1.3.18 | BTHUR0008_RS10180 or BTHUR0008_RS13905 | -
tartronate semialdehyde reductase irreversible | 2-Hydroxy-3-oxopropanoate + H+ + NADH -> D-glycerate + NAD+ | cytosol | - | BTHUR0008_RS19210 | -
tartronate semialdehyde reductase, NADP | 2-Hydroxy-3-oxopropanoate + H+ + NADPH <-> D-glycerate + NADP+ | cytosol | 1.1.1.60 | BTHUR0008_RS19210 | -

Genes: BTHUR0008_RS06165, fdhF, fdhD, 527031.3.5244_5.peg, BTHUR0008_RS06010, dhaS, 527031.3.2772_44.peg, BTHUR0008_RS23640, BTHUR0008_RS06650, BTHUR0008_RS06065, BTHUR0008_RS10180, BTHUR0008_RS13905, BTHUR0008_RS19210

Subsystem: Glyoxylate and dicarboxylate metabolism